AGORA2 Staphylococcus aureus M0994: Phenylalanine metabolism
Organism: Staphylococcus aureus M0994
11 reactions and 11 genes.

1. 3-deoxy-D-arabino-heptulosonate 7-phosphate synthetase (DDPA), EC 4.1.2.15
   D-Erythrose 4-phosphate + Water + Phosphoenolpyruvate => 2-Dehydro-3-deoxy-D-arabino-heptonate 7-phosphate + hydrogenphosphate  (cytosol)
   Genes: unknown gene and WUQ_RS10350 and unknown gene

2. 3-dehydroquinate synthase (DHQS), EC 4.2.3.4
   2-Dehydro-3-deoxy-D-arabino-heptonate 7-phosphate => 3-Dehydroquinate + hydrogenphosphate  (cytosol)
   Genes: WUQ_RS08685

3. 3-dehydroquinate dehydratase, irreversible (DHQTi), EC 4.2.1.10
   3-Dehydroquinate => 3-Dehydroshikimate + Water  (cytosol)
   Genes: WUQ_RS05545

4. shikimate dehydrogenase (SHK3Dr), EC 1.1.1.25
   3-Dehydroshikimate + proton + Nicotinamide adenine dinucleotide phosphate - reduced <=> Nicotinamide adenine dinucleotide phosphate + Shikimate  (cytosol)
   Genes: WUQ_RS09640

5. shikimate kinase (SHKK), EC 2.7.1.71
   ATP + Shikimate => ADP + proton + Shikimate 5-phosphate  (cytosol)
   Genes: 1169258.3.1064_1.peg

6. 3-phosphoshikimate 1-carboxyvinyltransferase (PSCVT), EC 2.5.1.19
   Phosphoenolpyruvate + Shikimate 5-phosphate <=> 5-O-(1-Carboxyvinyl)-3-phosphoshikimate + hydrogenphosphate  (cytosol)
   Genes: 1169258.3.923_6.peg

7. chorismate synthase (CHORS), EC 4.2.3.5
   5-O-(1-Carboxyvinyl)-3-phosphoshikimate => chorismate + hydrogenphosphate  (cytosol)
   Genes: 1169258.3.925.peg

8. chorismate mutase (CHORM), EC 5.4.99.5
   chorismate => Prephenate  (cytosol)
   Genes: 1169258.3.1264_10.peg

9. L-arogenate:2-oxoglutarate aminotransferase (LARGNAT), EC 2.6.1.57
   L-Arogenate + Oxaloacetate <=> L-aspartate + Prephenate  (cytosol)
   Genes: 1169258.3.1462_21.peg or 1169258.3.209_17.peg

10. prephenate dehydratase (PPNDH), EC 4.2.1.51
   proton + Prephenate => Carbon dioxide + Water + keto-phenylpyruvate  (cytosol)
   Genes: 1169258.3.1441_13.peg

11. Phenylalanine Transaminase (PHETA1), EC 2.6.1.1, 2.6.1.42, 2.6.1.5, 2.6.1.57, 2.6.1.58, 2.6.1.9
   2-Oxoglutarate + L-phenylalanine <=> L-glutamate + keto-phenylpyruvate  (cytosol)
   Genes: 1169258.3.1462_21.peg or 1169258.3.209_17.peg

Genes: 1169258.3.1264_10.peg, 1169258.3.925.peg, WUQ_RS10350, WUQ_RS08685, WUQ_RS05545, 1169258.3.1462_21.peg, 1169258.3.209_17.peg, 1169258.3.1441_13.peg, 1169258.3.923_6.peg, WUQ_RS09640, 1169258.3.1064_1.peg